iAB965_mfa_version (AJBones/PhD-Models): Sulfur metabolism
Organism: an organism or community that the file does not name
3 reactions and 4 genes.

1. adenylyl-sulfate reductase
   AMP + FAD + 2 H+ + Sulfite <-> Adenosine 5-phosphosulfate + FADH2  (cytoplasm)
   Genes: gp_Cbei___FOUR____ONE____EIGHT____NINE__

2. Hydrogen-sulfide:ferredoxin oxidoreductase
   3 Reduced ferredoxin + 8 H+ + Sulfite -> 3 Oxidized ferredoxin + 3 H2O + Hydrogen sulfide  (cytoplasm)
   Genes: gp_Cbei___THREE____ZERO____TWO____FOUR__

3. Sulfate adenyltransferase, EC 2.7.7.4
   ATP + GTP + H2O + Sulfate -> Adenosine 5-phosphosulfate + GDP + Phosphate + Diphosphate  (cytoplasm)
   Genes: gp_Cbei___FOUR____ONE____EIGHT____SIX__ or gp_Cbei___FOUR____ONE____EIGHT____SEVEN__